A KEGG organism pathway
Organism: Hydrogenophaga sp. SL48 (Prokaryotes > Bacteria > Betaproteobacteria > Hydrogenophaga)
Derived from the reference map by orthology, which does not show that the pathway is active here.
Only part of this genome's gene assignments is listed here.

Reactions
* Ubiquinone + NADH + H+ => Ubiquinol + NAD+. Ubiquinone + NADH + H+ + 4 H+ <=> Ubiquinol + NAD+ + 4 H+ (R11945, EC 7.1.1.2). Catalysed by NADH-quinone oxidoreductase subunit F: nuoF (IM738_13470); NADH-quinone oxidoreductase subunit H: nuoH (IM738_13460); NADH-quinone oxidoreductase subunit I: nuoI (IM738_13455); NADH-quinone oxidoreductase subunit L: nuoL (IM738_13440).

Other genes on the map
* atpE (IM738_23080): F-type H+-transporting ATPase subunit c [K02110]
* atpD (IM738_23105): F-type H+/Na+-transporting ATPase subunit beta [K02112; EC 7.1.2.2, 7.2.2.1]
* cyoB (IM738_15135): cytochrome o ubiquinol oxidase subunit I [K02298; EC 7.1.1.3]
* ppk2 (IM738_06890): polyphosphate kinase [K22468; EC 2.7.4.34]

This pathway is Oxidative phosphorylation - Hydrogenophaga sp. SL48.
KEGG pathway hyx00190
Class: Metabolism > Energy metabolism

Modules complete in this genome
* NADH:quinone oxidoreductase, prokaryotes (M00144)
* F-type ATPase, prokaryotes and chloroplasts (M00157)
